Transport reactions in Homo sapiens (part 17 of 22)
Subsystem of blankName (saracardoso/Metabolic_Models), a genome-scale metabolic model of Homo sapiens. It holds 4034 reactions and 586 genes.

- H+ [extracellular] + Lysyl-Phenylalanyl-Isoleucine [extracellular] => H+ [cytosol] + Lysyl-Phenylalanyl-Isoleucine [cytosol]. Transport of LysPheIle, Extracellular, encoded by SLC15A1 or SLC15A2. Closed in the default model.
- H+ [extracellular] + Lysyl-Tryptophanyl-Arginine [extracellular] => H+ [cytosol] + Lysyl-Tryptophanyl-Arginine [cytosol]. Transport of LysTrpArg, Extracellular, encoded by SLC15A1 or SLC15A2. Closed in the default model.
- H+ [extracellular] + Lysyl-Tyrosyl-Isoleucine [extracellular] => H+ [cytosol] + Lysyl-Tyrosyl-Isoleucine [cytosol]. Transport of LystyrIle, Extracellular, encoded by SLC15A1 or SLC15A2. Closed in the default model.
- H+ [extracellular] + Lysyl-Valyl-Phenylalanine [extracellular] => H+ [cytosol] + Lysyl-Valyl-Phenylalanine [cytosol]. Transport of LysValPhe, Extracellular, encoded by SLC15A1 or SLC15A2. Closed in the default model.
- H+ [extracellular] + Lysyl-Valyl-Tryptophan [extracellular] => H+ [cytosol] + Lysyl-Valyl-Tryptophan [cytosol]. Transport of LysValTrp, Extracellular, encoded by SLC15A1 or SLC15A2. Closed in the default model.
- H+ [extracellular] + Methionyl-Arginyl-Leucine [extracellular] => H+ [cytosol] + Methionyl-Arginyl-Leucine [cytosol]. Transport of MetArgLeu, Extracellular, encoded by SLC15A1 or SLC15A2. Closed in the default model.
- H+ [extracellular] + Methionyl-Asparaginyl-Tyrosine [extracellular] => H+ [cytosol] + Methionyl-Asparaginyl-Tyrosine [cytosol]. Transport of MetAsntyr, Extracellular, encoded by SLC15A1 or SLC15A2. Closed in the default model.
- H+ [extracellular] + Methionyl-Glutaminyl-Tyrosine [extracellular] => H+ [cytosol] + Methionyl-Glutaminyl-Tyrosine [cytosol]. Transport of MetGlntyr, Extracellular, encoded by SLC15A1 or SLC15A2. Closed in the default model.
- H+ [extracellular] + Methionyl-Glycyl-Arginine [extracellular] => H+ [cytosol] + Methionyl-Glycyl-Arginine [cytosol]. Transport of MetGlyArg, Extracellular, encoded by SLC15A1 or SLC15A2. Closed in the default model.
- H+ [extracellular] + Methionyl-Histidyl-Lysine [extracellular] => H+ [cytosol] + Methionyl-Histidyl-Lysine [cytosol]. Transport of MetHisLys, Extracellular, encoded by SLC15A1 or SLC15A2. Closed in the default model.
- H+ [extracellular] + Methionyl-Methionyl-Isoleucine [extracellular] => H+ [cytosol] + Methionyl-Methionyl-Isoleucine [cytosol]. Transport of MetMetIle, Extracellular, encoded by SLC15A1 or SLC15A2. Closed in the default model.
- H+ [extracellular] + Methionyl-Phenylalanyl-Arginine [extracellular] => H+ [cytosol] + Methionyl-Phenylalanyl-Arginine [cytosol]. Transport of MetPheArg, Extracellular, encoded by SLC15A1 or SLC15A2. Closed in the default model.
- H+ [extracellular] + Methionyl-Tryptophanyl-Phenylalanine [extracellular] => H+ [cytosol] + Methionyl-Tryptophanyl-Phenylalanine [cytosol]. Transport of MetTrpPhe, Extracellular, encoded by SLC15A1 or SLC15A2. Closed in the default model.
- H+ [extracellular] + Phenylalanyl-Asparaginyl-Methionine [extracellular] => H+ [cytosol] + Phenylalanyl-Asparaginyl-Methionine [cytosol]. Transport of PheAsnMet, Extracellular, encoded by SLC15A1 or SLC15A2. Closed in the default model.
- H+ [extracellular] + Phenylalanyl-Aspartate [extracellular] => H+ [cytosol] + Phenylalanyl-Aspartate [cytosol]. Transport of PheAsp, Extracellular, encoded by SLC15A1 or SLC15A2. Closed in the default model.
- H+ [extracellular] + Phenylalanyl-Glutaminyl-Phenylalanine [extracellular] => H+ [cytosol] + Phenylalanyl-Glutaminyl-Phenylalanine [cytosol]. Transport of PheGlnPhe, Extracellular, encoded by SLC15A1 or SLC15A2. Closed in the default model.
- H+ [extracellular] + Phenylalanyl-Leucine [extracellular] => H+ [cytosol] + Phenylalanyl-Leucine [cytosol]. Transport of PheLeu, Extracellular, encoded by SLC15A1 or SLC15A2. Closed in the default model.
- H+ [extracellular] + Phenylalanyl-Leucyl-Aspartate [extracellular] => H+ [cytosol] + Phenylalanyl-Leucyl-Aspartate [cytosol]. Transport of PheLeuAsp, Extracellular, encoded by SLC15A1 or SLC15A2. Closed in the default model.
- H+ [extracellular] + Phenylalanyl-Leucyl-Histidine [extracellular] => H+ [cytosol] + Phenylalanyl-Leucyl-Histidine [cytosol]. Transport of PheLeuHis, Extracellular, encoded by SLC15A1 or SLC15A2. Closed in the default model.
- H+ [extracellular] + Phenylalanyl-Lysyl-Alanine [extracellular] => H+ [cytosol] + Phenylalanyl-Lysyl-Alanine [cytosol]. Transport of PheLysAla, Extracellular, encoded by SLC15A1 or SLC15A2. Closed in the default model.
- H+ [extracellular] + Phenylalanyl-Lysyl-Proline [extracellular] => H+ [cytosol] + Phenylalanyl-Lysyl-Proline [cytosol]. Transport of PheLysPro, Extracellular, encoded by SLC15A1 or SLC15A2. Closed in the default model.
- H+ [extracellular] + Phenylalanyl-Phenylalanine [extracellular] => H+ [cytosol] + Phenylalanyl-Phenylalanine [cytosol]. Transport of PhePhe, Extracellular, encoded by SLC15A1 or SLC15A2. Closed in the default model.
- H+ [extracellular] + Phenylalanyl-Phenylalaninyl-Asparagine [extracellular] => H+ [cytosol] + Phenylalanyl-Phenylalaninyl-Asparagine [cytosol]. Transport of PhePheAsn, Extracellular, encoded by SLC15A1 or SLC15A2. Closed in the default model.
- H+ [extracellular] + Phenylalanyl-Phenylalaninyl-Threonine [extracellular] => H+ [cytosol] + Phenylalanyl-Phenylalaninyl-Threonine [cytosol]. Transport of PhePheThr, Extracellular, encoded by SLC15A1 or SLC15A2. Closed in the default model.
- H+ [extracellular] + Phenylalanyl-Prolyl-Arginine [extracellular] => H+ [cytosol] + Phenylalanyl-Prolyl-Arginine [cytosol]. Transport of PheProArg, Extracellular, encoded by SLC15A1 or SLC15A2. Closed in the default model.
- H+ [extracellular] + Phenylalanyl-Seryl-Tryptophan [extracellular] => H+ [cytosol] + Phenylalanyl-Seryl-Tryptophan [cytosol]. Transport of PheSerTrp, Extracellular, encoded by SLC15A1 or SLC15A2. Closed in the default model.
- H+ [extracellular] + Phenylalanyl-Threonyl-Lysine [extracellular] => H+ [cytosol] + Phenylalanyl-Threonyl-Lysine [cytosol]. Transport of PheThrLys, Extracellular, encoded by SLC15A1 or SLC15A2. Closed in the default model.
- H+ [extracellular] + Phenylalanyl-Tryptophanyl-Leucine [extracellular] => H+ [cytosol] + Phenylalanyl-Tryptophanyl-Leucine [cytosol]. Transport of PheTrpLeu, Extracellular, encoded by SLC15A1 or SLC15A2. Closed in the default model.
- H+ [extracellular] + Phenylalanyl-Tyrosine [extracellular] => H+ [cytosol] + Phenylalanyl-Tyrosine [cytosol]. Transport of Phetyr, Extracellular, encoded by SLC15A1 or SLC15A2. Closed in the default model.
- H+ [extracellular] + Phenylalanyl-Tyrosinyl-Glutamine [extracellular] => H+ [cytosol] + Phenylalanyl-Tyrosinyl-Glutamine [cytosol]. Transport of PhetyrGln, Extracellular, encoded by SLC15A1 or SLC15A2. Closed in the default model.
- H+ [extracellular] + Phenylalanyl-Tyrosinyl-Lysine [extracellular] => H+ [cytosol] + Phenylalanyl-Tyrosinyl-Lysine [cytosol]. Transport of PhetyrLys, Extracellular, encoded by SLC15A1 or SLC15A2. Closed in the default model.
- H+ [extracellular] + Prolyl-Arginyl-Aspartate [extracellular] => H+ [cytosol] + Prolyl-Arginyl-Aspartate [cytosol]. Transport of ProArgAsp, Extracellular, encoded by SLC15A1 or SLC15A2. Closed in the default model.
- H+ [extracellular] + Prolyl-Arginyl-Cysteine [extracellular] => H+ [cytosol] + Prolyl-Arginyl-Cysteine [cytosol]. Transport of ProArgCys, Extracellular, encoded by SLC15A1 or SLC15A2. Closed in the default model.
- H+ [extracellular] + Prolyl-Asparaginyl-Cysteine [extracellular] => H+ [cytosol] + Prolyl-Asparaginyl-Cysteine [cytosol]. Transport of ProAsnCys, Extracellular, encoded by SLC15A1 or SLC15A2. Closed in the default model.
- H+ [extracellular] + Prolyl-Cysteine [extracellular] => H+ [cytosol] + Prolyl-Cysteine [cytosol]. Transport of ProCys, Extracellular, encoded by SLC15A1 or SLC15A2. Closed in the default model.
- H+ [extracellular] + Prolyl-Glutaminyl-Proline [extracellular] => H+ [cytosol] + Prolyl-Glutaminyl-Proline [cytosol]. Transport of ProGlnPro, Extracellular, encoded by SLC15A1 or SLC15A2. Closed in the default model.
- H+ [extracellular] + Prolyl-Glutamatsyl-Lysine [extracellular] => H+ [cytosol] + Prolyl-Glutamatsyl-Lysine [cytosol]. Transport of ProGluLys, Extracellular, encoded by SLC15A1 or SLC15A2. Closed in the default model.
- H+ [extracellular] + Prolyl-Histidine [extracellular] => H+ [cytosol] + Prolyl-Histidine [cytosol]. Transport of ProHis, Extracellular, encoded by SLC15A1 or SLC15A2. Closed in the default model.
- H+ [extracellular] + Prolyl-Histidyl-Tyrosine [extracellular] => H+ [cytosol] + Prolyl-Histidyl-Tyrosine [cytosol]. Transport of ProHistyr, Extracellular, encoded by SLC15A1 or SLC15A2. Closed in the default model.
- H+ [extracellular] + Prolyl-Leucyl-Arginine [extracellular] => H+ [cytosol] + Prolyl-Leucyl-Arginine [cytosol]. Transport of ProLeuArg, Extracellular, encoded by SLC15A1 or SLC15A2. Closed in the default model.
- H+ [extracellular] + Prolyl-Lysyl-Proline [extracellular] => H+ [cytosol] + Prolyl-Lysyl-Proline [cytosol]. Transport of ProLysPro, Extracellular, encoded by SLC15A1 or SLC15A2. Closed in the default model.
- H+ [extracellular] + Prolyl-Phenylalanine [extracellular] => H+ [cytosol] + Prolyl-Phenylalanine [cytosol]. Transport of ProPhe, Extracellular, encoded by SLC15A1 or SLC15A2. Closed in the default model.
- H+ [extracellular] + Prolyl-Prolyl-Arginine [extracellular] => H+ [cytosol] + Prolyl-Prolyl-Arginine [cytosol]. Transport of ProProArg, Extracellular, encoded by SLC15A1 or SLC15A2. Closed in the default model.
- H+ [extracellular] + Prolyl-Prolyl-Proline [extracellular] => H+ [cytosol] + Prolyl-Prolyl-Proline [cytosol]. Transport of ProProPro, Extracellular, encoded by SLC15A1 or SLC15A2. Closed in the default model.
- H+ [extracellular] + Prolyl-Tryptophanyl-Lysine [extracellular] => H+ [cytosol] + Prolyl-Tryptophanyl-Lysine [cytosol]. Transport of ProTrpLys, Extracellular, encoded by SLC15A1 or SLC15A2. Closed in the default model.
- H+ [extracellular] + Prolyl-Tryptophanyl-Threonine [extracellular] => H+ [cytosol] + Prolyl-Tryptophanyl-Threonine [cytosol]. Transport of ProTrpThr, Extracellular, encoded by SLC15A1 or SLC15A2. Closed in the default model.
- H+ [extracellular] + Prolyl-Valyl-Glutamine [extracellular] => H+ [cytosol] + Prolyl-Valyl-Glutamine [cytosol]. Transport of ProValGln, Extracellular, encoded by SLC15A1 or SLC15A2. Closed in the default model.
- H+ [extracellular] + Seryl-Arginyl-Alanine [extracellular] => H+ [cytosol] + Seryl-Arginyl-Alanine [cytosol]. Transport of SerArgAla, Extracellular, encoded by SLC15A1 or SLC15A2. Closed in the default model.
- H+ [extracellular] + Seryl-Arginyl-Tryptophan [extracellular] => H+ [cytosol] + Seryl-Arginyl-Tryptophan [cytosol]. Transport of SerArgTrp, Extracellular, encoded by SLC15A1 or SLC15A2. Closed in the default model.
- H+ [extracellular] + Seryl-Cysteinyl-Arginine [extracellular] => H+ [cytosol] + Seryl-Cysteinyl-Arginine [cytosol]. Transport of SerCysArg, Extracellular, encoded by SLC15A1 or SLC15A2. Closed in the default model.
- H+ [extracellular] + Seryl-Glycyl-Glutamate [extracellular] => H+ [cytosol] + Seryl-Glycyl-Glutamate [cytosol]. Transport of SerGlyGlu, Extracellular, encoded by SLC15A1 or SLC15A2. Closed in the default model.
- H+ [extracellular] + Seryl-Lysyl-Histidine [extracellular] => H+ [cytosol] + Seryl-Lysyl-Histidine [cytosol]. Transport of SerLysHis, Extracellular, encoded by SLC15A1 or SLC15A2. Closed in the default model.
- H+ [extracellular] + Seryl-Phenylalanyl-Lysine [extracellular] => H+ [cytosol] + Seryl-Phenylalanyl-Lysine [cytosol]. Transport of SerPheLys, Extracellular, encoded by SLC15A1 or SLC15A2. Closed in the default model.
- H+ [extracellular] + Seryl-Tryptophanyl-Histidine [extracellular] => H+ [cytosol] + Seryl-Tryptophanyl-Histidine [cytosol]. Transport of SerTrpHis, Extracellular, encoded by SLC15A1 or SLC15A2. Closed in the default model.
- H+ [extracellular] + Threonyl-Arginyl-Tyrosine [extracellular] => H+ [cytosol] + Threonyl-Arginyl-Tyrosine [cytosol]. Transport of ThrArgtyr, Extracellular, encoded by SLC15A1 or SLC15A2. Closed in the default model.
- H+ [extracellular] + Threonyl-Asparaginyl-Tyrosine [extracellular] => H+ [cytosol] + Threonyl-Asparaginyl-Tyrosine [cytosol]. Transport of ThrAsntyr, Extracellular, encoded by SLC15A1 or SLC15A2. Closed in the default model.
- H+ [extracellular] + Threonyl-Glutaminyl-Glutamate [extracellular] => H+ [cytosol] + Threonyl-Glutaminyl-Glutamate [cytosol]. Transport of ThrGlnGlu, Extracellular, encoded by SLC15A1 or SLC15A2. Closed in the default model.
- H+ [extracellular] + Threonyl-Glutaminyl-Tyrosine [extracellular] => H+ [cytosol] + Threonyl-Glutaminyl-Tyrosine [cytosol]. Transport of ThrGlntyr, Extracellular, encoded by SLC15A1 or SLC15A2. Closed in the default model.
- H+ [extracellular] + Threonyl-Histidinyl-Histidine [extracellular] => H+ [cytosol] + Threonyl-Histidinyl-Histidine [cytosol]. Transport of ThrHisHis, Extracellular, encoded by SLC15A1 or SLC15A2. Closed in the default model.
- H+ [extracellular] + Threonyl-Isoleucyl-Arginine [extracellular] => H+ [cytosol] + Threonyl-Isoleucyl-Arginine [cytosol]. Transport of ThrIleArg, Extracellular, encoded by SLC15A1 or SLC15A2. Closed in the default model.
- H+ [extracellular] + Threonyl-Methionyl-Arginine [extracellular] => H+ [cytosol] + Threonyl-Methionyl-Arginine [cytosol]. Transport of ThrMetArg, Extracellular, encoded by SLC15A1 or SLC15A2. Closed in the default model.
- H+ [extracellular] + Threonyl-Phenylalanyl-Arginine [extracellular] => H+ [cytosol] + Threonyl-Phenylalanyl-Arginine [cytosol]. Transport of ThrPheArg, Extracellular, encoded by SLC15A1 or SLC15A2. Closed in the default model.
- H+ [extracellular] + Threonyl-Seryl-Arginine [extracellular] => H+ [cytosol] + Threonyl-Seryl-Arginine [cytosol]. Transport of ThrSerArg, Extracellular, encoded by SLC15A1 or SLC15A2. Closed in the default model.
- H+ [extracellular] + Threonyl-Threonyl-Arginine [extracellular] => H+ [cytosol] + Threonyl-Threonyl-Arginine [cytosol]. Transport of ThrThrArg, Extracellular, encoded by SLC15A1 or SLC15A2. Closed in the default model.
- H+ [extracellular] + Threonyl-Tyrosyl-Methionine [extracellular] => H+ [cytosol] + Threonyl-Tyrosyl-Methionine [cytosol]. Transport of ThrtyrMet, Extracellular, encoded by SLC15A1 or SLC15A2. Closed in the default model.
- H+ [extracellular] + Tryptophanyl-Alanyl-Proline [extracellular] => H+ [cytosol] + Tryptophanyl-Alanyl-Proline [cytosol]. Transport of TrpAlaPro, Extracellular, encoded by SLC15A1 or SLC15A2. Closed in the default model.
- H+ [extracellular] + Tryptophanyl-Arginyl-Alanine [extracellular] => H+ [cytosol] + Tryptophanyl-Arginyl-Alanine [cytosol]. Transport of TrpArgAla, Extracellular, encoded by SLC15A1 or SLC15A2. Closed in the default model.
- H+ [extracellular] + Tryptophanyl-Aspartyl-Aspartate [extracellular] => H+ [cytosol] + Tryptophanyl-Aspartyl-Aspartate [cytosol]. Transport of TrpAspAsp, Extracellular, encoded by SLC15A1 or SLC15A2. Closed in the default model.
- H+ [extracellular] + Tryptophanyl-Glutaminyl-Glutamine [extracellular] => H+ [cytosol] + Tryptophanyl-Glutaminyl-Glutamine [cytosol]. Transport of TrpGlnGln, Extracellular, encoded by SLC15A1 or SLC15A2. Closed in the default model.
- H+ [extracellular] + Tryptophanyl-Glutamyl-Glycine [extracellular] => H+ [cytosol] + Tryptophanyl-Glutamyl-Glycine [cytosol]. Transport of TrpGluGly, Extracellular, encoded by SLC15A1 or SLC15A2. Closed in the default model.
- H+ [extracellular] + Tryptophanyl-Glutamyl-Leucine [extracellular] => H+ [cytosol] + Tryptophanyl-Glutamyl-Leucine [cytosol]. Transport of TrpGluLeu, Extracellular, encoded by SLC15A1 or SLC15A2. Closed in the default model.
- H+ [extracellular] + Tryptophanyl-Glutamyl-Proline [extracellular] => H+ [cytosol] + Tryptophanyl-Glutamyl-Proline [cytosol]. Transport of TrpGluPro, Extracellular, encoded by SLC15A1 or SLC15A2. Closed in the default model.
- H+ [extracellular] + Tryptophanyl-Glutamyl-Tyrosine [extracellular] => H+ [cytosol] + Tryptophanyl-Glutamyl-Tyrosine [cytosol]. Transport of TrpGlutyr, Extracellular, encoded by SLC15A1 or SLC15A2. Closed in the default model.
- H+ [extracellular] + Tryptophanyl-Glycyl-Leucine [extracellular] => H+ [cytosol] + Tryptophanyl-Glycyl-Leucine [cytosol]. Transport of TrpGlyLeu, Extracellular, encoded by SLC15A1 or SLC15A2. Closed in the default model.
- H+ [extracellular] + Tryptophanyl-Glycyl-Phenylalanine [extracellular] => H+ [cytosol] + Tryptophanyl-Glycyl-Phenylalanine [cytosol]. Transport of TrpGlyPhe, Extracellular, encoded by SLC15A1 or SLC15A2. Closed in the default model.
- H+ [extracellular] + Tryptophanyl-Glycyl-Valine [extracellular] => H+ [cytosol] + Tryptophanyl-Glycyl-Valine [cytosol]. Transport of TrpGlyVal, Extracellular, encoded by SLC15A1 or SLC15A2. Closed in the default model.
- H+ [extracellular] + Tryptophanyl-Histidyl-Methionine [extracellular] => H+ [cytosol] + Tryptophanyl-Histidyl-Methionine [cytosol]. Transport of TrpHisMet, Extracellular, encoded by SLC15A1 or SLC15A2. Closed in the default model.
- H+ [extracellular] + Tryptophanyl-Isoleucyl-Lysine [extracellular] => H+ [cytosol] + Tryptophanyl-Isoleucyl-Lysine [cytosol]. Transport of TrpIleLys, Extracellular, encoded by SLC15A1 or SLC15A2. Closed in the default model.
- H+ [extracellular] + Tryptophanyl-Isoleucyl-Tryptophan [extracellular] => H+ [cytosol] + Tryptophanyl-Isoleucyl-Tryptophan [cytosol]. Transport of TrpIleTrp, Extracellular, encoded by SLC15A1 or SLC15A2. Closed in the default model.
- H+ [extracellular] + Tryptophanyl-Leucyl-Valine [extracellular] => H+ [cytosol] + Tryptophanyl-Leucyl-Valine [cytosol]. Transport of TrpLeuVal, Extracellular, encoded by SLC15A1 or SLC15A2. Closed in the default model.
- H+ [extracellular] + Tryptophanyl-Lysine [extracellular] => H+ [cytosol] + Tryptophanyl-Lysine [cytosol]. Transport of TrpLys, Extracellular, encoded by SLC15A1 or SLC15A2. Closed in the default model.
- H+ [extracellular] + Tryptophanyl-Methionyl-Arginine [extracellular] => H+ [cytosol] + Tryptophanyl-Methionyl-Arginine [cytosol]. Transport of TrpMetArg, Extracellular, encoded by SLC15A1 or SLC15A2. Closed in the default model.
- H+ [extracellular] + Tryptophanyl-Methionyl-Valine [extracellular] => H+ [cytosol] + Tryptophanyl-Methionyl-Valine [cytosol]. Transport of TrpMetVal, Extracellular, encoded by SLC15A1 or SLC15A2. Closed in the default model.
- H+ [extracellular] + Tryptophanyl-Phenylalanine [extracellular] => H+ [cytosol] + Tryptophanyl-Phenylalanine [cytosol]. Transport of TrpPhe, Extracellular, encoded by SLC15A1 or SLC15A2. Closed in the default model.
- H+ [extracellular] + Tryptophanyl-Prolyl-Glycine [extracellular] => H+ [cytosol] + Tryptophanyl-Prolyl-Glycine [cytosol]. Transport of TrpProGly, Extracellular, encoded by SLC15A1 or SLC15A2. Closed in the default model.
- H+ [extracellular] + Tryptophanyl-Prolyl-Leucine [extracellular] => H+ [cytosol] + Tryptophanyl-Prolyl-Leucine [cytosol]. Transport of TrpProLeu, Extracellular, encoded by SLC15A1 or SLC15A2. Closed in the default model.
- H+ [extracellular] + Tryptophanyl-Prolyl-Valine [extracellular] => H+ [cytosol] + Tryptophanyl-Prolyl-Valine [cytosol]. Transport of TrpProVal, Extracellular, encoded by SLC15A1 or SLC15A2. Closed in the default model.
- H+ [extracellular] + Tryptophanyl-Seryl-Tyrosine [extracellular] => H+ [cytosol] + Tryptophanyl-Seryl-Tyrosine [cytosol]. Transport of TrpSertyr, Extracellular, encoded by SLC15A1 or SLC15A2. Closed in the default model.
- H+ [extracellular] + Tryptophanyl-Threonyl-Glutamate [extracellular] => H+ [cytosol] + Tryptophanyl-Threonyl-Glutamate [cytosol]. Transport of TrpThrGlu, Extracellular, encoded by SLC15A1 or SLC15A2. Closed in the default model.
- H+ [extracellular] + Tryptophanyl-Threonyl-Isoleucine [extracellular] => H+ [cytosol] + Tryptophanyl-Threonyl-Isoleucine [cytosol]. Transport of TrpThrIle, Extracellular, encoded by SLC15A1 or SLC15A2. Closed in the default model.
- H+ [extracellular] + Tryptophanyl-Threonyl-Tyrosine [extracellular] => H+ [cytosol] + Tryptophanyl-Threonyl-Tyrosine [cytosol]. Transport of TrpThrtyr, Extracellular, encoded by SLC15A1 or SLC15A2. Closed in the default model.
- H+ [extracellular] + Tryptophanyl-Tyrosyl-Glutamine [extracellular] => H+ [cytosol] + Tryptophanyl-Tyrosyl-Glutamine [cytosol]. Transport of TrptyrGln, Extracellular, encoded by SLC15A1 or SLC15A2. Closed in the default model.
- H+ [extracellular] + Tryptophanyl-Tyrosyl-Tyrosine [extracellular] => H+ [cytosol] + Tryptophanyl-Tyrosyl-Tyrosine [cytosol]. Transport of Trptyrtyr, Extracellular, encoded by SLC15A1 or SLC15A2. Closed in the default model.
- H+ [extracellular] + Tryptophanyl-Valyl-Aspartate [extracellular] => H+ [cytosol] + Tryptophanyl-Valyl-Aspartate [cytosol]. Transport of TrpValAsp, Extracellular, encoded by SLC15A1 or SLC15A2. Closed in the default model.
- H+ [extracellular] + Tyrosyl-Alanine [extracellular] => H+ [cytosol] + Tyrosyl-Alanine [cytosol]. Transport of TyrAla, Extracellular, encoded by SLC15A1 or SLC15A2. Closed in the default model.
- H+ [extracellular] + Tyrosyl-Alaninyl-Phenylalanine [extracellular] => H+ [cytosol] + Tyrosyl-Alaninyl-Phenylalanine [cytosol]. Transport of TyrAlaPhe, Extracellular, encoded by SLC15A1 or SLC15A2. Closed in the default model.
- H+ [extracellular] + Tyrosyl-Arginyl-Glutamate [extracellular] => H+ [cytosol] + Tyrosyl-Arginyl-Glutamate [cytosol]. Transport of TyrArgGlu, Extracellular, encoded by SLC15A1 or SLC15A2. Closed in the default model.
- H+ [extracellular] + Tyrosyl-Arginyl-Serine [extracellular] => H+ [cytosol] + Tyrosyl-Arginyl-Serine [cytosol]. Transport of TyrArgSer, Extracellular, encoded by SLC15A1 or SLC15A2. Closed in the default model.
- H+ [extracellular] + Tyrosyl-Aspartyl-Arginine [extracellular] => H+ [cytosol] + Tyrosyl-Aspartyl-Arginine [cytosol]. Transport of TyrAspArg, Extracellular, encoded by SLC15A1 or SLC15A2. Closed in the default model.
- H+ [extracellular] + Tyrosyl-Cysteinyl-Glycine [extracellular] => H+ [cytosol] + Tyrosyl-Cysteinyl-Glycine [cytosol]. Transport of TyrCysGly, Extracellular, encoded by SLC15A1 or SLC15A2. Closed in the default model.
- H+ [extracellular] + Tyrosyl-Cysteinyl-Threonine [extracellular] => H+ [cytosol] + Tyrosyl-Cysteinyl-Threonine [cytosol]. Transport of TyrCysThr, Extracellular, encoded by SLC15A1 or SLC15A2. Closed in the default model.
- H+ [extracellular] + Tyrosyl-Glutamate [extracellular] => H+ [cytosol] + Tyrosyl-Glutamate [cytosol]. Transport of TyrGlu, Extracellular, encoded by SLC15A1 or SLC15A2. Closed in the default model.
- H+ [extracellular] + Tyrosyl-Leucyl-Arginine [extracellular] => H+ [cytosol] + Tyrosyl-Leucyl-Arginine [cytosol]. Transport of TyrLeuArg, Extracellular, encoded by SLC15A1 or SLC15A2. Closed in the default model.
- H+ [extracellular] + Tyrosyl-Phenylalanyl-Tyrosine [extracellular] => H+ [cytosol] + Tyrosyl-Phenylalanyl-Tyrosine [cytosol]. Transport of TyrPhetyr, Extracellular, encoded by SLC15A1 or SLC15A2. Closed in the default model.
- H+ [extracellular] + Tyrosyl-Threonine [extracellular] => H+ [cytosol] + Tyrosyl-Threonine [cytosol]. Transport of TyrThr, Extracellular, encoded by SLC15A1 or SLC15A2. Closed in the default model.
- H+ [extracellular] + Tyrosyl-Tryptophanyl-Phenylalanine [extracellular] => H+ [cytosol] + Tyrosyl-Tryptophanyl-Phenylalanine [cytosol]. Transport of TyrTrpPhe, Extracellular, encoded by SLC15A1 or SLC15A2. Closed in the default model.
- H+ [extracellular] + Tyrosyl-Tyrosine [extracellular] => H+ [cytosol] + Tyrosyl-Tyrosine [cytosol]. Transport of Tyrtyr, Extracellular, encoded by SLC15A1 or SLC15A2. Closed in the default model.
- H+ [extracellular] + Tyrosyl-Valyl-Methionine [extracellular] => H+ [cytosol] + Tyrosyl-Valyl-Methionine [cytosol]. Transport of TyrValMet, Extracellular, encoded by SLC15A1 or SLC15A2. Closed in the default model.
- H+ [extracellular] + Valyl-Arginyl-Glycine [extracellular] => H+ [cytosol] + Valyl-Arginyl-Glycine [cytosol]. Transport of ValArgGly, Extracellular, encoded by SLC15A1 or SLC15A2. Closed in the default model.
- H+ [extracellular] + Valyl-Histidyl-Asparagine [extracellular] => H+ [cytosol] + Valyl-Histidyl-Asparagine [cytosol]. Transport of ValHisAsn, Extracellular, encoded by SLC15A1 or SLC15A2. Closed in the default model.
- H+ [extracellular] + Valyl-Leucyl-Phenylalanine [extracellular] => H+ [cytosol] + Valyl-Leucyl-Phenylalanine [cytosol]. Transport of ValLeuPhe, Extracellular, encoded by SLC15A1 or SLC15A2. Closed in the default model.
- H+ [extracellular] + Valyl-Lysyl-Tyrosine [extracellular] => H+ [cytosol] + Valyl-Lysyl-Tyrosine [cytosol]. Transport of ValLystyr, Extracellular, encoded by SLC15A1 or SLC15A2. Closed in the default model.
- H+ [extracellular] + Valyl-Phenylalanyl-Arginine [extracellular] => H+ [cytosol] + Valyl-Phenylalanyl-Arginine [cytosol]. Transport of ValPheArg, Extracellular, encoded by SLC15A1 or SLC15A2. Closed in the default model.
- H+ [extracellular] + Valyl-Prolyl-Tryptophan [extracellular] => H+ [cytosol] + Valyl-Prolyl-Tryptophan [cytosol]. Transport of ValProTrp, Extracellular, encoded by SLC15A1 or SLC15A2. Closed in the default model.
- H+ [extracellular] + Valyl-Seryl-Arginine [extracellular] => H+ [cytosol] + Valyl-Seryl-Arginine [cytosol]. Transport of ValSerArg, Extracellular, encoded by SLC15A1 or SLC15A2. Closed in the default model.
- H+ [extracellular] + Valyl-Tryptophanyl-Phenylalanine [extracellular] => H+ [cytosol] + Valyl-Tryptophanyl-Phenylalanine [cytosol]. Transport of ValTrpPhe, Extracellular, encoded by SLC15A1 or SLC15A2. Closed in the default model.
- H+ [extracellular] + Valyl-Tryptophanyl-Valine [extracellular] => H+ [cytosol] + Valyl-Tryptophanyl-Valine [cytosol]. Transport of ValTrpVal, Extracellular, encoded by SLC15A1 or SLC15A2. Closed in the default model.
- H+ [extracellular] + Valyl-Valine [extracellular] => H+ [cytosol] + Valyl-Valine [cytosol]. Transport of ValVal, Extracellular, encoded by SLC15A1 or SLC15A2. Closed in the default model.
- H+ [extracellular] + Tryptophanyl-Glycyl-Aspartate [extracellular] => H+ [cytosol] + Tryptophanyl-Glycyl-Aspartate [cytosol]. Transport of TrpGlyAsp, Extracellular, encoded by SLC15A1 or SLC15A2. Closed in the default model.
- 1-Gamma-Linolenoyl-Cholesterol, Cholesterol-Ester (18:3, Delta 6, 9, 12) [extracellular] <=> 1-Gamma-Linolenoyl-Cholesterol, Cholesterol-Ester (18:3, Delta 6, 9, 12) [cytosol]. Transport of 1-Gamma-Linolenoyl-Cholesterol, Cholesterol-Ester (18:3, Delta 6, 9, 12), no gene assigned.
- 1-Gamma-Linolenoyl-Cholesterol, Cholesterol-Ester (18:3, Delta 6, 9, 12) [cytosol] <=> 1-Gamma-Linolenoyl-Cholesterol, Cholesterol-Ester (18:3, Delta 6, 9, 12) [lysosome]. Intracellular Transport of 1-Gamma-Linolenoyl-Cholesterol, Cholesterol-Ester (18:3, Delta 6, 9, 12), no gene assigned.
- 1-Linoleoyl-Cholesterol, Cholesterol-Ester (18:2, Delta 9, 12) [extracellular] <=> 1-Linoleoyl-Cholesterol, Cholesterol-Ester (18:2, Delta 9, 12) [cytosol]. Transport of 1-Gamma-Linolenoyl-Cholesterol, Cholesterol-Ester (18:2, Delta 9, 12), no gene assigned.
- 1-Linoleoyl-Cholesterol, Cholesterol-Ester (18:2, Delta 9, 12) [cytosol] <=> 1-Linoleoyl-Cholesterol, Cholesterol-Ester (18:2, Delta 9, 12) [lysosome]. Intracellular Transport of 1-Linoleoyl-Cholesterol, Cholesterol-Ester (18:2, Delta 9, 12), no gene assigned.
- 1-Vaccenoyl-Cholesterol, Cholesterol-Ester (18:1, Delta 11) [extracellular] <=> 1-Vaccenoyl-Cholesterol, Cholesterol-Ester (18:1, Delta 11) [cytosol]. Transport of 1-Vaccenoyl-Cholesterol, Cholesterol-Ester (18:1, Delta 11), no gene assigned.
- 1-Vaccenoyl-Cholesterol, Cholesterol-Ester (18:1, Delta 11) [cytosol] <=> 1-Vaccenoyl-Cholesterol, Cholesterol-Ester (18:1, Delta 11) [lysosome]. Intracellular Transport of 1-Vaccenoyl-Cholesterol, Cholesterol-Ester (18:1, Delta 11), no gene assigned.
- 1-Timnodnoyl-Cholesterol, Cholesterol-Ester (20:5, Delta 5,8,11,14,17) [extracellular] <=> 1-Timnodnoyl-Cholesterol, Cholesterol-Ester (20:5, Delta 5,8,11,14,17) [cytosol]. Transport of 1-Timnodnoyl-Cholesterol, Cholesterol-Ester (20:5, Delta 5, 8, 11, 14, 17), no gene assigned.
- 1-Timnodnoyl-Cholesterol, Cholesterol-Ester (20:5, Delta 5,8,11,14,17) [cytosol] <=> 1-Timnodnoyl-Cholesterol, Cholesterol-Ester (20:5, Delta 5,8,11,14,17) [lysosome]. Intracellular Transport of 1-Timnodnoyl-Cholesterol, Cholesterol-Ester (20:5, Delta 5, 8, 11, 14, 17), no gene assigned.
- Cholesteryl Arachidonate, Cholesterol-Ester (20:4, Delta 5,8,11,14) [extracellular] <=> Cholesteryl Arachidonate, Cholesterol-Ester (20:4, Delta 5,8,11,14) [cytosol]. Transport of Cholesteryl Arachidonate, Cholesterol-Ester (20:4, Delta 5, 8, 11, 14), no gene assigned.
- Cholesteryl Arachidonate, Cholesterol-Ester (20:4, Delta 5,8,11,14) [cytosol] <=> Cholesteryl Arachidonate, Cholesterol-Ester (20:4, Delta 5,8,11,14) [lysosome]. Intracellular Transport of Cholesteryl Arachidonate, Cholesterol-Ester (20:4, Delta 5, 8, 11, 14), no gene assigned.
- Cholesteryl Docosahexanoate, Cholesterol-Ester (22:6, Delta 4,7,10,13,16,19) [extracellular] <=> Cholesteryl Docosahexanoate, Cholesterol-Ester (22:6, Delta 4,7,10,13,16,19) [cytosol]. Transport of Cholesteryl Docosahexanoate, Cholesterol-Ester (22:6, Delta 4, 7, 10, 13, 16, 19), no gene assigned.
- Cholesteryl Docosahexanoate, Cholesterol-Ester (22:6, Delta 4,7,10,13,16,19) [cytosol] <=> Cholesteryl Docosahexanoate, Cholesterol-Ester (22:6, Delta 4,7,10,13,16,19) [lysosome]. Intracellular Transport of Cholesteryl Docosahexanoate, Cholesterol-Ester (22:6, Delta 4, 7, 10, 13, 16, 19), no gene assigned.
- 3-Hydroxy Butyryl Carnitine [extracellular] <=> 3-Hydroxy Butyryl Carnitine [cytosol]. Transport of 3-Hydroxy Butyryl Carnitine, no gene assigned.
- 3-Hydroxydodecanoylcarnitine [extracellular] <=> 3-Hydroxydodecanoylcarnitine [cytosol]. Transport of 3-Hydroxydodecanoylcarnitine, no gene assigned.
- 3-Hydroxydecanoylcarnitine [extracellular] <=> 3-Hydroxydecanoylcarnitine [cytosol]. Transport of 3-Hydroxydecanoylcarnitine, no gene assigned.
- 3-Hydroxyhexadecenoylcarnitine [extracellular] <=> 3-Hydroxyhexadecenoylcarnitine [cytosol]. Transport of 3-Hydroxyhexadecenoylcarnitine, no gene assigned.
- 3-Hydroxyhexadecanoylcarnitine [extracellular] <=> 3-Hydroxyhexadecanoylcarnitine [cytosol]. Transport of 3-Hydroxyhexadecanoylcarnitine, no gene assigned.
- 3-Hydroxy-Isovaleryl Carnitine [extracellular] <=> 3-Hydroxy-Isovaleryl Carnitine [cytosol]. Transport of 3-Hydroxy-Isovaleryl Carnitine, no gene assigned.
- 3-Hydroxyoctadecadienoylcarnitine [extracellular] <=> 3-Hydroxyoctadecadienoylcarnitine [cytosol]. Transport of 3-Hydroxyoctadecadienoylcarnitine, no gene assigned.
- 3-Hydroxyoctadecanoyl Carnitine [extracellular] <=> 3-Hydroxyoctadecanoyl Carnitine [cytosol]. Transport of 3-Hydroxyoctadecanoyl Carnitine, no gene assigned.
- 3-Hydroxy-Octadecenoyl Carnitine [extracellular] => 3-Hydroxy-Octadecenoyl Carnitine [cytosol]. Transport of 3-Hydroxy-Octadecenoyl Carnitine, no gene assigned. Closed in the default model.
- 3-Hydroxy-Tetradecanoyl Carnitine [extracellular] <=> 3-Hydroxy-Tetradecanoyl Carnitine [cytosol]. Transport of 3-Hydroxy-Tetradecanoyl Carnitine, no gene assigned.
- 3-Hydroxy Tetradecenoyl-7-Carnitine [extracellular] <=> 3-Hydroxy Tetradecenoyl-7-Carnitine [cytosol]. Transport of 3-Hydroxy Tetradecenoyl-7-Carnitine, no gene assigned.
- 3-Hydroxy Trans7,10-Hexadecadienoyl Carnitine [extracellular] <=> 3-Hydroxy Trans7,10-Hexadecadienoyl Carnitine [cytosol]. Transport of 3-Hydroxy Trans7, 10-Hexadecadienoyl Carnitine, no gene assigned.
- 3-Hydroxy Trans5,8Tetradecadienoyl Carnitine [extracellular] <=> 3-Hydroxy Trans5,8Tetradecadienoyl Carnitine [cytosol]. Transport of 3-Hydroxy Trans5, 8Tetradecadienoyl Carnitine, no gene assigned.
- Decenoyl Carnitine [extracellular] => Decenoyl Carnitine [cytosol]. Transport of Decenoyl Carnitine, no gene assigned. Closed in the default model.
- Decanoyl Carnitine [extracellular] <=> Decanoyl Carnitine [cytosol]. Transport of Decanoyl Carnitine, no gene assigned.
- Sebacoyl Carnitine [extracellular] <=> Sebacoyl Carnitine [cytosol]. Transport of Sebacoyl Carnitine, no gene assigned.
- Dodecanedioyl Carnitine [extracellular] <=> Dodecanedioyl Carnitine [cytosol]. Transport of Dodecanedioyl Carnitine, no gene assigned.
- Hexadecanedioic Acid Mono-L-Carnitine Ester [extracellular] <=> Hexadecanedioic Acid Mono-L-Carnitine Ester [cytosol]. Transport of Hexadecanedioic Acid Mono-L-Carnitine Ester, no gene assigned.
- Malonyl Carnitine [extracellular] => Malonyl Carnitine [cytosol]. Transport of Malonyl Carnitine, no gene assigned. Closed in the default model.
- O-butanoylcarnitine [extracellular] => O-butanoylcarnitine [cytosol]. Transport of Butyryl Carnitine, no gene assigned. Closed in the default model.
- Succinyl Carnitine [extracellular] <=> Succinyl Carnitine [cytosol]. Transport of Succinyl Carnitine, no gene assigned.
- Tiglyl Carnitine [extracellular] <=> Tiglyl Carnitine [cytosol]. Transport of Tiglyl Carnitine, no gene assigned.
- Glutaryl Carnitine [extracellular] <=> Glutaryl Carnitine [cytosol]. Transport of Glutaryl Carnitine, no gene assigned.
- Adipoyl Carnitine [extracellular] <=> Adipoyl Carnitine [cytosol]. Transport of Adipoyl Carnitine, no gene assigned.
- Octenoyl Carnitine [extracellular] => Octenoyl Carnitine [cytosol]. Transport of Octenoyl Carnitine, no gene assigned. Closed in the default model.
- L-octanoylcarnitine [extracellular] <=> L-octanoylcarnitine [cytosol]. Transport of Octanoyl Carnitine, no gene assigned.
- Suberyl Carnitine [extracellular] <=> Suberyl Carnitine [cytosol]. Transport of Suberyl Carnitine, no gene assigned.
- Lauroyl Carnitine [extracellular] => Lauroyl Carnitine [cytosol]. Transport of Lauroyl Carnitine, no gene assigned. Closed in the default model.
- Dodecenoyl Carnitine [extracellular] => Dodecenoyl Carnitine [cytosol]. Transport of Dodecenoyl Carnitine, no gene assigned. Closed in the default model.
- Decadienoyl Carnitine [extracellular] => Decadienoyl Carnitine [cytosol]. Transport of Decadienoyl Carnitine, no gene assigned. Closed in the default model.
- Isovaleryl Carnitine [extracellular] <=> Isovaleryl Carnitine [cytosol]. Transport of Isovaleryl Carnitine, no gene assigned.
- Tetradecadienoyl Carnitine [extracellular] => Tetradecadienoyl Carnitine [cytosol]. Transport of Tetradecadienoyl Carnitine, no gene assigned. Closed in the default model.
- Tetradecenoyl Carnitine [extracellular] => Tetradecenoyl Carnitine [cytosol]. Transport of Tetradecenoyl Carnitine, no gene assigned. Closed in the default model.
- hippurate [mitochondria] <=> hippurate [cytosol]. Intracellular Transport for Benzoyl-Glycine, no gene assigned.
- hippurate [cytosol] <=> hippurate [extracellular]. Transport of Hippurate (Benzoylglycine), Extracellular, no gene assigned.
- phenylacetylglycine [mitochondria] => phenylacetylglycine [cytosol]. Transport of Phenylacetylglycine, Mitochondrial, no gene assigned. MetaNetX MNXR157011. Closed in the default model.
- phenylacetylglycine [cytosol] => phenylacetylglycine [extracellular]. Transport of phenylacetylglycine, no gene assigned. PMID 19072164. MetaNetX MNXR157011. Closed in the default model.
- Hexanoate (N-C6:0) [mitochondria] => Hexanoate (N-C6:0) [cytosol]. Transport of Hexanoate (N-C6:0), Mitochondrial, no gene assigned. Closed in the default model.
- Hexanoate (N-C6:0) [cytosol] => Hexanoate (N-C6:0) [extracellular]. Transport of Hexanoate (N-C6:0), Extracellular, no gene assigned. Closed in the default model.
- Hexanoate (N-C6:0) [peroxisome] => Hexanoate (N-C6:0) [cytosol]. Transport of Hexanoate (N-C6:0), Peroxisome, no gene assigned. Closed in the default model.
- phenylacetaldehyde [cytosol] => phenylacetaldehyde [mitochondria]. Intracellular Transport of Pacald, no gene assigned. MetaNetX MNXR102312. Closed in the default model.
- L-Homocystine [cytosol] <=> L-Homocystine [extracellular]. Transport of Homocystine, no gene assigned.
- 3 3-methoxytyramine [cytosol] + 2 ATP [cytosol] + 2 H2O [cytosol] => 2 ADP [cytosol] + 2 H+ [cytosol] + 2 Pi [cytosol] + 3 3-methoxytyramine [extracellular]. 3-Methoxytyramine Secretion via Secretory Vesicle (ATP Driven), no gene assigned. PMID 21749716. MetaNetX MNXR94930.
- homocysteine [extracellular] <=> homocysteine [cytosol]. Homocysteine Transport, Extracellular, no gene assigned. PMID 21749716. MetaNetX MNXR100580.